# Carbon metabolism - Buttiauxella sp. 3AFRM03
KEGG pathway buf01200
Organism: Buttiauxella sp. 3AFRM03 (Prokaryotes > Bacteria > Enterobacteria > Buttiauxella)
Projected from a reference pathway through KEGG orthologs, so not all of it need apply to this organism.
Class: Pathway map

Carbon metabolism is the most basic aspect of life. This map presents an overall view of central carbon metabolism, where the number of carbons is shown for each compound denoted by a circle, excluding a cofactor (CoA, CoM, THF, or THMPT) that is replaced by an asterisk. The map contains carbon utilization pathways of glycolysis (map00010), pentose phosphate pathway (map00030), and citrate cycle (map00020), and six known carbon fixation pathways (map00710 and map00720) as well as some pathways of methane metabolism (map00680). The six carbon fixation pathways are: (1) reductive pentose phosphate cycle (Calvin cycle) in plants and cyanobacteria that perform oxygenic photosynthesis, (2) reductive citrate cycle in photosynthetic green sulfur bacteria and some chemolithoautotrophs, (3) 3-hydroxypropionate bi-cycle in photosynthetic green nonsulfur bacteria, two variants of 4-hydroxybutyrate pathways in Crenarchaeota called (4) hydroxypropionate-hydroxybutyrate cycle and (5) dicarboxylate-hydroxybutyrate cycle, and (6) reductive acetyl-CoA pathway in methanogenic bacteria.

Pentose phosphate pathway (Pentose phosphate cycle) (module M00004, complete in this genome)
1. beta-D-Glucose 6-phosphate => D-Glucono-1,5-lactone 6-phosphate. beta-D-Glucose 6-phosphate + NADP+ <=> D-Glucono-1,5-lactone 6-phosphate + NADPH + H+ (R02736, EC 1.1.1.363, 1.1.1.49). Catalysed by glucose-6-phosphate 1-dehydrogenase: zwf (D8682_04775). Alternatively: beta-D-Glucose 6-phosphate + NAD+ <=> D-Glucono-1,5-lactone 6-phosphate + NADH + H+ (R10907, EC 1.1.1.363). Catalysed by glucose-6-phosphate 1-dehydrogenase: zwf.
2. D-Glucono-1,5-lactone 6-phosphate => 6-Phospho-D-gluconate. D-Glucono-1,5-lactone 6-phosphate + H2O <=> 6-Phospho-D-gluconate (R02035, EC 3.1.1.31). Catalysed by 6-phosphogluconolactonase: D8682_08345.
3. 6-Phospho-D-gluconate => D-Ribulose 5-phosphate. 6-Phospho-D-gluconate + NADP+ <=> D-Ribulose 5-phosphate + CO2 + NADPH + H+ (R01528, EC 1.1.1.44). Catalysed by 6-phosphogluconate dehydrogenase: gndA (D8682_24095). Alternatively: 6-Phospho-D-gluconate + NAD+ <=> D-Ribulose 5-phosphate + CO2 + NADH + H+ (R10221, EC 1.1.1.343). Catalysed by 6-phosphogluconate dehydrogenase: gndA.
4. D-Ribulose 5-phosphate <=> D-Xylulose 5-phosphate (R01529, EC 5.1.3.1). Catalysed by ribulose-phosphate 3-epimerase: D8682_17100.
5. From the product of step 3: D-Ribulose 5-phosphate <=> D-Ribose 5-phosphate. D-Ribose 5-phosphate <=> D-Ribulose 5-phosphate (R01056, EC 5.3.1.6). Catalysed by ribose 5-phosphate isomerase A: rpiA (D8682_19455).
6. D-Ribose 5-phosphate + D-Xylulose 5-phosphate <=> Sedoheptulose 7-phosphate + D-Glyceraldehyde 3-phosphate. Sedoheptulose 7-phosphate + D-Glyceraldehyde 3-phosphate <=> D-Ribose 5-phosphate + D-Xylulose 5-phosphate (R01641, EC 2.2.1.1). Catalysed by transketolase: D8682_02215, D8682_02220, tkt (D8682_19355), tkt (D8682_21835).
7. Sedoheptulose 7-phosphate + D-Glyceraldehyde 3-phosphate <=> D-Erythrose 4-phosphate + D-Fructose 6-phosphate (R08575, EC 2.2.1.2). Catalysed by transaldolase: tal (D8682_18920), tal (D8682_21840).
8. D-Erythrose 4-phosphate + D-Xylulose 5-phosphate <=> D-Fructose 6-phosphate + D-Glyceraldehyde 3-phosphate. D-Fructose 6-phosphate + D-Glyceraldehyde 3-phosphate <=> D-Erythrose 4-phosphate + D-Xylulose 5-phosphate (R01067, EC 2.2.1.1). Catalysed by transketolase: D8682_02215, D8682_02220, tkt.
9. D-Fructose 6-phosphate <=> alpha-D-Glucose 6-phosphate. alpha-D-Glucose 6-phosphate <=> D-Fructose 6-phosphate (R13199, EC 5.3.1.9). Catalysed by glucose-6-phosphate isomerase: D8682_14105; glucose-6-phosphate isomerase, archaeal: D8682_19035, D8682_19040.
10. alpha-D-Glucose 6-phosphate <=> beta-D-Glucose 6-phosphate (R02739, EC 5.3.1.9). Catalysed by glucose-6-phosphate isomerase: D8682_14105; glucose-6-phosphate isomerase, archaeal: D8682_19035, D8682_19040.

Glycolysis (Embden-Meyerhof pathway), glucose => pyruvate (module M00001, complete in this genome)
1. alpha-D-Glucose => alpha-D-Glucose 6-phosphate. ATP + alpha-D-Glucose <=> ADP + alpha-D-Glucose 6-phosphate (R01786, EC 2.7.1.2). Catalysed by glucokinase: D8682_22055.
2. alpha-D-Glucose 6-phosphate <=> D-Fructose 6-phosphate. Reaction R13199 (D8682_14105, D8682_19035, D8682_19040), as in step 9 of module M00004.
3. D-Fructose 6-phosphate => D-Fructose 1,6-bisphosphate. ATP + D-Fructose 6-phosphate <=> ADP + D-Fructose 1,6-bisphosphate (R00756, EC 2.7.1.11). Catalysed by 6-phosphofructokinase 1: pfkA (D8682_15050); 6-phosphofructokinase 2: D8682_25405.
4. D-Fructose 1,6-bisphosphate <=> Glycerone phosphate + D-Glyceraldehyde 3-phosphate (R01068, EC 4.1.2.13). Catalysed by fructose-bisphosphate aldolase, class II: D8682_13815, D8682_19400; fructose-bisphosphate aldolase, class I: D8682_23565.
5. Glycerone phosphate <=> D-Glyceraldehyde 3-phosphate. D-Glyceraldehyde 3-phosphate <=> Glycerone phosphate (R01015, EC 5.3.1.1). Catalysed by triosephosphate isomerase (TIM): D8682_15035.
6. D-Glyceraldehyde 3-phosphate <=> 3-Phospho-D-glyceroyl phosphate. D-Glyceraldehyde 3-phosphate + Orthophosphate + NAD+ <=> 3-Phospho-D-glyceroyl phosphate + NADH + H+ (R01061, EC 1.2.1.12). Catalysed by glyceraldehyde 3-phosphate dehydrogenase (phosphorylating): gap (D8682_03385), gap (D8682_18895), D8682_24840.
7. 3-Phospho-D-glyceroyl phosphate <=> 3-Phospho-D-glycerate. ATP + 3-Phospho-D-glycerate <=> ADP + 3-Phospho-D-glyceroyl phosphate (R01512, EC 2.7.2.3). Catalysed by phosphoglycerate kinase: D8682_19395.
8. 3-Phospho-D-glycerate <=> 2-Phospho-D-glycerate. 2-Phospho-D-glycerate <=> 3-Phospho-D-glycerate (R01518, EC 5.4.2.11, 5.4.2.12). Catalysed by 2,3-bisphosphoglycerate-dependent phosphoglycerate mutase: D8682_22925; 2,3-bisphosphoglycerate-independent phosphoglycerate mutase: D8682_15105; 2,3-bisphosphoglycerate-dependent phosphoglycerate mutase: gpmB (D8682_18820).
9. 2-Phospho-D-glycerate <=> Phosphoenolpyruvate. 2-Phospho-D-glycerate <=> Phosphoenolpyruvate + H2O (R00658, EC 4.2.1.11). Catalysed by enolase 1/2/3: D8682_20290.
10. Phosphoenolpyruvate => Pyruvate. ATP + Pyruvate <=> ADP + Phosphoenolpyruvate (R00200, EC 2.7.1.40). Catalysed by pyruvate kinase: pyk (D8682_04785), pykF (D8682_25750).

Citrate cycle (TCA cycle, Krebs cycle) (module M00009, complete in this genome)
1. Acetyl-CoA + Oxaloacetate <=> Citrate. Citrate + CoA <=> Acetyl-CoA + H2O + Oxaloacetate (R00351, EC 2.3.3.1). Catalysed by citrate synthase: D8682_22720.
2. Citrate => Isocitrate. Citrate <=> cis-Aconitate + H2O (R01325, EC 4.2.1.3). Catalysed by aconitate hydratase 2 / 2-methylisocitrate dehydratase: acnB (D8682_11375); aconitate hydratase A / 2-methylisocitrate dehydratase: acnA (D8682_03720). Then: Isocitrate <=> cis-Aconitate + H2O (R01900, EC 4.2.1.3). Catalysed by aconitate hydratase 2 / 2-methylisocitrate dehydratase: acnB; aconitate hydratase A / 2-methylisocitrate dehydratase: acnA. Alternatively: Citrate <=> Isocitrate (R01324, EC 4.2.1.3). Catalysed by aconitate hydratase 2 / 2-methylisocitrate dehydratase: acnB; aconitate hydratase A / 2-methylisocitrate dehydratase: acnA.
3. Isocitrate => 2-Oxoglutarate. Isocitrate + NADP+ <=> Oxalosuccinate + NADPH + H+ (R01899, EC 1.1.1.42). Catalysed by isocitrate dehydrogenase: D8682_24610. Then: Oxalosuccinate <=> 2-Oxoglutarate + CO2 (R00268, EC 1.1.1.42). Catalysed by isocitrate dehydrogenase: D8682_24610. Alternatively: Isocitrate + NADP+ <=> 2-Oxoglutarate + CO2 + NADPH + H+ (R00267, EC 1.1.1.42). Catalysed by isocitrate dehydrogenase: D8682_24610.
4. 2-Oxoglutarate + Enzyme N6-(lipoyl)lysine => [Dihydrolipoyllysine-residue succinyltransferase] S-succinyldihydrolipoyllysine. 2-Oxoglutarate + Thiamin diphosphate <=> 3-Carboxy-1-hydroxypropyl-ThPP + CO2 (R00621, EC 1.2.4.2). Catalysed by 2-oxoglutarate dehydrogenase E1 component: sucA (D8682_22745). Then: 3-Carboxy-1-hydroxypropyl-ThPP + Enzyme N6-(lipoyl)lysine <=> [Dihydrolipoyllysine-residue succinyltransferase] S-succinyldihydrolipoyllysine + Thiamin diphosphate (R03316, EC 1.2.4.2). Catalysed by 2-oxoglutarate dehydrogenase E1 component: sucA. Alternatively: 2-Oxoglutarate + Enzyme N6-(lipoyl)lysine <=> [Dihydrolipoyllysine-residue succinyltransferase] S-succinyldihydrolipoyllysine + CO2 (R01700, EC 1.2.4.2). Catalysed by 2-oxoglutarate dehydrogenase E1 component: sucA.
5. [Dihydrolipoyllysine-residue succinyltransferase] S-succinyldihydrolipoyllysine => Succinyl-CoA + Enzyme N6-(dihydrolipoyl)lysine. Succinyl-CoA + Enzyme N6-(dihydrolipoyl)lysine <=> CoA + [Dihydrolipoyllysine-residue succinyltransferase] S-succinyldihydrolipoyllysine (R02570, EC 2.3.1.61). Catalysed by 2-oxoglutarate dehydrogenase E2 component (dihydrolipoamide succinyltransferase): odhB (D8682_22750).
6. Enzyme N6-(dihydrolipoyl)lysine => Enzyme N6-(lipoyl)lysine. Enzyme N6-(dihydrolipoyl)lysine + NAD+ <=> Enzyme N6-(lipoyl)lysine + NADH + H+ (R07618, EC 1.8.1.4). Catalysed by dihydrolipoyl dehydrogenase: lpdA (D8682_11390).
7. Succinyl-CoA <=> Succinate. ATP + Succinate + CoA <=> ADP + Orthophosphate + Succinyl-CoA (R00405, EC 6.2.1.5). Catalysed by succinyl-CoA synthetase alpha subunit: sucD (D8682_22760); succinyl-CoA synthetase beta subunit: D8682_22755.
8. Succinate <=> Fumarate. Quinone + Succinate <=> Hydroquinone + Fumarate (R02164, EC 1.3.5.1). Catalysed by succinate dehydrogenase flavoprotein subunit: D8682_22735; succinate dehydrogenase iron-sulfur subunit: D8682_22740; succinate dehydrogenase cytochrome b subunit: D8682_22725; succinate dehydrogenase membrane anchor subunit: D8682_22730; succinate dehydrogenase flavoprotein subunit: D8682_13355; succinate dehydrogenase iron-sulfur subunit: D8682_13360; succinate dehydrogenase subunit C: frdC (D8682_13365); succinate dehydrogenase subunit D: frdD (D8682_13370).
9. Fumarate <=> (S)-Malate. (S)-Malate <=> Fumarate + H2O (R01082, EC 4.2.1.2). Catalysed by fumarate hydratase, class I: D8682_01665, D8682_20760; fumarate hydratase, class II: fumC (D8682_01670).
10. (S)-Malate <=> Oxaloacetate. (S)-Malate + NAD+ <=> Oxaloacetate + NADH + H+ (R00342, EC 1.1.1.37). Catalysed by malate dehydrogenase: D8682_17865.

Glyoxylate cycle (module M00012, complete in this genome)
1. Acetyl-CoA + Oxaloacetate <=> Citrate. Reaction R00351 (D8682_22720), as in step 1 of module M00009.
2. Citrate => cis-Aconitate. Reaction R01325 (acnB, acnA), as in step 2 of module M00009.
3. cis-Aconitate => Isocitrate. Reaction R01900 (acnB, acnA), as in step 2 of module M00009.
4. Isocitrate => Glyoxylate. Isocitrate <=> Succinate + Glyoxylate (R00479, EC 4.1.3.1). Catalysed by isocitrate/methylisocitrate lyase: aceA (D8682_14160).
5. Acetyl-CoA + Glyoxylate <=> (S)-Malate. (S)-Malate + CoA <=> Acetyl-CoA + H2O + Glyoxylate (R00472, EC 2.3.3.9). Catalysed by malate synthase: D8682_14165.
6. (S)-Malate <=> Oxaloacetate. Reaction R00342 (D8682_17865), as in step 10 of module M00009.

Entner-Doudoroff pathway, glucose-6P => glyceraldehyde-3P + pyruvate (module M00008, complete in this genome)
1. beta-D-Glucose 6-phosphate => D-Glucono-1,5-lactone 6-phosphate. Reaction R02736 (zwf), as in step 1 of module M00004.
2. D-Glucono-1,5-lactone 6-phosphate => 6-Phospho-D-gluconate. Reaction R02035 (D8682_08345), as in step 2 of module M00004.
3. 6-Phospho-D-gluconate => 2-Dehydro-3-deoxy-6-phospho-D-gluconate. 6-Phospho-D-gluconate <=> 2-Dehydro-3-deoxy-6-phospho-D-gluconate + H2O (R02036, EC 4.2.1.12). Catalysed by phosphogluconate dehydratase: edd (D8682_04770).
4. 2-Dehydro-3-deoxy-6-phospho-D-gluconate <=> D-Glyceraldehyde 3-phosphate + Pyruvate (R05605, EC 4.1.2.14). Catalysed by 2-dehydro-3-deoxyphosphogluconate aldolase / (4S)-4-hydroxy-2-oxoglutarate aldolase: D8682_04765.

Glycine cleavage system (module M00621, complete in this genome)
1. Glycine + Lipoylprotein <=> [Protein]-S8-aminomethyldihydrolipoyllysine + CO2 (R03425, EC 1.4.4.2). Catalysed by glycine cleavage system P protein (glycine dehydrogenase): D8682_19520.
2. [Protein]-S8-aminomethyldihydrolipoyllysine + Tetrahydrofolate <=> Dihydrolipoylprotein + 5,10-Methylenetetrahydrofolate + Ammonia (R04125, EC 2.1.2.10). Catalysed by glycine cleavage system T protein (aminomethyltransferase): gcvT (D8682_19510).
3. Dihydrolipoylprotein => Lipoylprotein. Dihydrolipoylprotein + NAD+ <=> Lipoylprotein + NADH + H+ (R03815, EC 1.8.1.4). Catalysed by dihydrolipoyl dehydrogenase: lpdA.
4. From the substrate of step 2: Glycine + Tetrahydrofolate => Ammonia + 5,10-Methylenetetrahydrofolate. Glycine + Tetrahydrofolate + NAD+ <=> 5,10-Methylenetetrahydrofolate + Ammonia + CO2 + NADH + H+ (R01221, EC 1.4.1.27). Catalysed by glycine cleavage system P protein (glycine dehydrogenase): D8682_19520; dihydrolipoyl dehydrogenase: lpdA; glycine cleavage system T protein (aminomethyltransferase): gcvT; glycine cleavage system H protein: gcvH (D8682_19515).

Serine biosynthesis, glycerate-3P => serine (module M00020, complete in this genome)
1. 3-Phospho-D-glycerate => 3-Phosphonooxypyruvate. 3-Phospho-D-glycerate + NAD+ <=> 3-Phosphonooxypyruvate + NADH + H+ (R01513, EC 1.1.1.95). Catalysed by D-3-phosphoglycerate dehydrogenase / 2-oxoglutarate reductase: D8682_19460.
2. 3-Phosphonooxypyruvate => O-Phospho-L-serine. O-Phospho-L-serine + 2-Oxoglutarate <=> 3-Phosphonooxypyruvate + L-Glutamate (R04173, EC 2.6.1.52). Catalysed by phosphoserine aminotransferase: serC (D8682_07625).
3. O-Phospho-L-serine => L-Serine. O-Phospho-L-serine + H2O <=> L-Serine + Orthophosphate (R00582, EC 3.1.3.3). Catalysed by phosphoserine phosphatase: D8682_18785.

Pyruvate oxidation, pyruvate => acetyl-CoA (module M00307, complete in this genome)
1. Pyruvate + Thiamin diphosphate => 2-(alpha-Hydroxyethyl)thiamine diphosphate. Pyruvate + Thiamin diphosphate <=> 2-(alpha-Hydroxyethyl)thiamine diphosphate + CO2 (R00014, EC 1.2.4.1). Catalysed by pyruvate dehydrogenase E1 component: aceE (D8682_11400).
2. 2-(alpha-Hydroxyethyl)thiamine diphosphate + Enzyme N6-(lipoyl)lysine <=> [Dihydrolipoyllysine-residue acetyltransferase] S-acetyldihydrolipoyllysine + Thiamin diphosphate (R03270, EC 1.2.4.1). Catalysed by pyruvate dehydrogenase E1 component: aceE.
3. [Dihydrolipoyllysine-residue acetyltransferase] S-acetyldihydrolipoyllysine => Acetyl-CoA + Enzyme N6-(dihydrolipoyl)lysine. Acetyl-CoA + Enzyme N6-(dihydrolipoyl)lysine <=> CoA + [Dihydrolipoyllysine-residue acetyltransferase] S-acetyldihydrolipoyllysine (R02569, EC 2.3.1.12). Catalysed by pyruvate dehydrogenase E2 component (dihydrolipoyllysine-residue acetyltransferase): D8682_11395.
* Alternative to steps 1-3: Pyruvate => Acetyl-CoA. Pyruvate + CoA + NAD+ <=> Acetyl-CoA + CO2 + NADH + H+ (R00209, EC 1.2.1.104). Catalysed by pyruvate dehydrogenase E1 component: aceE; dihydrolipoyl dehydrogenase: lpdA; pyruvate dehydrogenase E2 component (dihydrolipoyllysine-residue acetyltransferase): D8682_11395. Alternatively: 2 Reduced ferredoxin + Acetyl-CoA + CO2 + 2 H+ <=> 2 Oxidized ferredoxin + Pyruvate + CoA (R01196, EC 1.2.7.1). Catalysed by pyruvate-ferredoxin/flavodoxin oxidoreductase: nifJ (D8682_02310). Alternatively: Pyruvate + CoA + Oxidized flavodoxin <=> Acetyl-CoA + CO2 + Reduced flavodoxin (R10866, EC 1.2.8.1). Catalysed by pyruvate-ferredoxin/flavodoxin oxidoreductase: nifJ.
4. Enzyme N6-(dihydrolipoyl)lysine => Enzyme N6-(lipoyl)lysine. Reaction R07618 (lpdA), as in step 6 of module M00009.

Cysteine biosynthesis, serine => cysteine (module M00021, complete in this genome)
1. L-Serine => O-Acetyl-L-serine. L-Serine + Acetyl-CoA <=> O-Acetyl-L-serine + CoA (R00586, EC 2.3.1.30). Catalysed by serine O-acetyltransferase: D8682_15080.
2. O-Acetyl-L-serine + Hydrogen sulfide => L-Cysteine. O-Acetyl-L-serine + Hydrogen sulfide <=> L-Cysteine + Acetate (R00897, EC 2.5.1.47). Catalysed by cysteine synthase: cysK (D8682_21940).

Phosphate acetyltransferase-acetate kinase pathway, acetyl-CoA => acetate (module M00579, complete in this genome)
1. Acetyl-CoA <=> Acetyl phosphate. Acetyl-CoA + Orthophosphate <=> CoA + Acetyl phosphate (R00230, EC 2.3.1.8). Catalysed by phosphate acetyltransferase: D8682_22565; putative phosphotransacetylase: pduL (D8682_02395).
2. Acetyl phosphate <=> Acetate. ATP + Acetate <=> ADP + Acetyl phosphate (R00315, EC 2.7.2.1). Catalysed by acetate kinase: D8682_22570.

Reductive pentose phosphate cycle (Calvin cycle) (module M00165, partly present)
1. CO2 + D-Ribulose 1,5-bisphosphate => 3-Phospho-D-glycerate. Reaction R00024. No gene is listed for this step.
2. 3-Phospho-D-glycerate <=> 3-Phospho-D-glyceroyl phosphate. Reaction R01512 (D8682_19395), as in step 7 of module M00001.
3. 3-Phospho-D-glyceroyl phosphate <=> D-Glyceraldehyde 3-phosphate. Reaction R01061 (gap, D8682_24840), as in step 6 of module M00001.
4. D-Glyceraldehyde 3-phosphate <=> Glycerone phosphate. Reaction R01015 (D8682_15035), as in step 5 of module M00001.
5. D-Glyceraldehyde 3-phosphate + Glycerone phosphate <=> D-Fructose 1,6-bisphosphate. Reaction R01068 (D8682_13815, D8682_19400, D8682_23565), as in step 4 of module M00001.
6. D-Fructose 1,6-bisphosphate => D-Fructose 6-phosphate. D-Fructose 1,6-bisphosphate + H2O <=> D-Fructose 6-phosphate + Orthophosphate (R00762, EC 3.1.3.11). Catalysed by fructose-1,6-bisphosphatase II: glpX (D8682_15010), D8682_19375; fructose-1,6-bisphosphatase I: D8682_12940.
7. D-Fructose 6-phosphate + D-Glyceraldehyde 3-phosphate <=> D-Erythrose 4-phosphate + D-Xylulose 5-phosphate. Reaction R01067 (D8682_02215, D8682_02220, tkt), as in step 8 of module M00004.
8. D-Erythrose 4-phosphate + Glycerone phosphate => Sedoheptulose 1,7-bisphosphate. Sedoheptulose 1,7-bisphosphate <=> Glycerone phosphate + D-Erythrose 4-phosphate (R01829, EC 4.1.2.13). Catalysed by fructose-bisphosphate aldolase, class II: D8682_13815, D8682_19400; fructose-bisphosphate aldolase, class I: D8682_23565.
9. From the product of step 7: D-Erythrose 4-phosphate + D-Fructose 6-phosphate <=> Sedoheptulose 7-phosphate + D-Glyceraldehyde 3-phosphate. Reaction R08575 (tal), as in step 7 of module M00004.
10. From the product of step 8: Sedoheptulose 1,7-bisphosphate => Sedoheptulose 7-phosphate. Reaction R01845. No gene is listed for this step.
11. Sedoheptulose 7-phosphate + D-Glyceraldehyde 3-phosphate <=> D-Ribose 5-phosphate + D-Xylulose 5-phosphate. Reaction R01641 (D8682_02215, D8682_02220, tkt), as in step 6 of module M00004.
12. D-Ribose 5-phosphate <=> D-Ribulose 5-phosphate. Reaction R01056 (rpiA), as in step 5 of module M00004.
13. From the product of step 11: D-Xylulose 5-phosphate <=> D-Ribulose 5-phosphate. Reaction R01529 (D8682_17100), as in step 4 of module M00004.
14. D-Ribulose 5-phosphate => D-Ribulose 1,5-bisphosphate. ATP + D-Ribulose 5-phosphate <=> ADP + D-Ribulose 1,5-bisphosphate (R01523, EC 2.7.1.19). Catalysed by phosphoribulokinase: D8682_17235.

Reductive citrate cycle (Arnon-Buchanan cycle) (module M00173, partly present)
1. Acetyl-CoA <=> Pyruvate. Reaction R01196 (nifJ), as in the alternative to steps 1-3 of module M00307. Alternatively: Reaction R10866 (nifJ), as in the alternative to steps 1-3 of module M00307.
2. Pyruvate => Phosphoenolpyruvate. ATP + Pyruvate + H2O <=> AMP + Phosphoenolpyruvate + Orthophosphate (R00199, EC 2.7.9.2). Catalysed by pyruvate, water dikinase: D8682_25545.
3. Phosphoenolpyruvate => Oxaloacetate. Orthophosphate + Oxaloacetate <=> H2O + Phosphoenolpyruvate + CO2 (R00345, EC 4.1.1.31). Catalysed by phosphoenolpyruvate carboxylase: D8682_14915.
4. Oxaloacetate <=> (S)-Malate. Reaction R00342 (D8682_17865), as in step 10 of module M00009.
5. (S)-Malate <=> Fumarate. Reaction R01082 (D8682_01665, D8682_20760, fumC), as in step 9 of module M00009.
6. Fumarate <=> Succinate. Reaction R02164 (D8682_22735, D8682_22740, D8682_22725, D8682_22730, D8682_13355, D8682_13360, frdC, frdD), as in step 8 of module M00009.
7. Succinate <=> Succinyl-CoA. Reaction R00405 (sucD, D8682_22755), as in step 7 of module M00009.
8. Succinyl-CoA <=> 2-Oxoglutarate. Reaction R01197. No gene is listed for this step.
9. 2-Oxoglutarate <=> Isocitrate. Reaction R00267 (D8682_24610), as in step 3 of module M00009.
10. Isocitrate => cis-Aconitate. Reaction R01900 (acnB, acnA), as in step 2 of module M00009.
11. cis-Aconitate => Citrate. Reaction R01325 (acnB, acnA), as in step 2 of module M00009.
12. Citrate => (3S)-Citryl-CoA. Reaction R01322. No gene is listed for this step.
13. (3S)-Citryl-CoA => Oxaloacetate + Acetyl-CoA. Reaction R00354. No gene is listed for this step.

Further reactions
* Acetyl-CoA => Malonyl-CoA. ATP + Acetyl-CoA + HCO3- <=> ADP + Orthophosphate + Malonyl-CoA (R00742, EC 6.4.1.2). Catalysed by acetyl-CoA carboxylase, biotin carboxylase subunit: accC (D8682_17755); acetyl-CoA carboxylase carboxyl transferase subunit alpha: accA (D8682_11045); acetyl-CoA carboxylase carboxyl transferase subunit beta: accD (D8682_22470); acetyl-CoA carboxylase biotin carboxyl carrier protein: D8682_17760; acetyl-CoA/propionyl-CoA/long-chain acyl-CoA carboxylase, biotin carboxylase, biotin carboxyl carrier protein: D8682_20720.
* 3-Hydroxypropionyl-CoA => Propenoyl-CoA. 3-Hydroxypropionyl-CoA <=> Propenoyl-CoA + H2O (R03045, EC 4.2.1.17). Catalysed by 3-hydroxyacyl-CoA dehydrogenase / enoyl-CoA hydratase / 3-hydroxybutyryl-CoA epimerase: fadJ (D8682_22330); 3-hydroxyacyl-CoA dehydrogenase / enoyl-CoA hydratase / 3-hydroxybutyryl-CoA epimerase / enoyl-CoA isomerase: fadB (D8682_14435).
* Propanoyl-CoA => (S)-Methylmalonyl-CoA. ATP + Propanoyl-CoA + HCO3- <=> ADP + Orthophosphate + (S)-Methylmalonyl-CoA (R01859, EC 6.4.1.3). Catalysed by acetyl-CoA/propionyl-CoA/long-chain acyl-CoA carboxylase, biotin carboxylase, biotin carboxyl carrier protein: D8682_20720.
* Crotonoyl-CoA <=> (S)-3-Hydroxybutanoyl-CoA. (S)-3-Hydroxybutanoyl-CoA <=> Crotonoyl-CoA + H2O (R03026, EC 4.2.1.17). Catalysed by 3-hydroxyacyl-CoA dehydrogenase / enoyl-CoA hydratase / 3-hydroxybutyryl-CoA epimerase: fadJ; 3-hydroxyacyl-CoA dehydrogenase / enoyl-CoA hydratase / 3-hydroxybutyryl-CoA epimerase / enoyl-CoA isomerase: fadB.
* (S)-3-Hydroxybutanoyl-CoA <=> Acetoacetyl-CoA. (S)-3-Hydroxybutanoyl-CoA + NAD+ <=> Acetoacetyl-CoA + NADH + H+ (R01975, EC 1.1.1.35). Catalysed by 3-hydroxyacyl-CoA dehydrogenase / enoyl-CoA hydratase / 3-hydroxybutyryl-CoA epimerase: fadJ; 3-hydroxyacyl-CoA dehydrogenase / enoyl-CoA hydratase / 3-hydroxybutyryl-CoA epimerase / enoyl-CoA isomerase: fadB.
* Acetoacetyl-CoA <=> Acetyl-CoA. 2 Acetyl-CoA <=> CoA + Acetoacetyl-CoA (R00238, EC 2.3.1.9). Catalysed by acetyl-CoA C-acetyltransferase: D8682_19910.
* Hydrogen peroxide => Oxygen. 2 Hydrogen peroxide <=> Oxygen + 2 H2O (R00009, EC 1.11.1.6). Catalysed by catalase: D8682_08900, D8682_25050.
* Glycine => L-Serine. 5,10-Methylenetetrahydrofolate + Glycine + H2O <=> Tetrahydrofolate + L-Serine (R00945, EC 2.1.2.1). Catalysed by glycine hydroxymethyltransferase: D8682_21385.
* Acetate => Acetyl-CoA. ATP + Acetate + CoA <=> AMP + Diphosphate + Acetyl-CoA (R00235, EC 6.2.1.1). Catalysed by acetyl-CoA synthetase: acs (D8682_13855).
* CO2 => Formate. CO2 + Hydrogen <=> Formate (R12754, EC 1.17.98.5). Catalysed by formate dehydrogenase (hydrogenase) / hydrogen-dependent carbon dioxide reductase: D8682_13840, D8682_16360.
* 10-Formyltetrahydrofolate => 5,10-Methenyltetrahydrofolate. 5,10-Methenyltetrahydrofolate + H2O <=> 10-Formyltetrahydrofolate + H+ (R01655, EC 3.5.4.9). Catalysed by methylenetetrahydrofolate dehydrogenase (NADP+) / methenyltetrahydrofolate cyclohydrolase: folD (D8682_09390).
* 5,10-Methenyltetrahydrofolate => 5,10-Methylenetetrahydrofolate. 5,10-Methylenetetrahydrofolate + NADP+ <=> 5,10-Methenyltetrahydrofolate + NADPH (R01220, EC 1.5.1.5). Catalysed by methylenetetrahydrofolate dehydrogenase (NADP+) / methenyltetrahydrofolate cyclohydrolase: folD.
* 5,10-Methylenetetrahydrofolate => 5-Methyltetrahydrofolate. 5-Methyltetrahydrofolate + NAD+ <=> 5,10-Methylenetetrahydrofolate + NADH + H+ (R07168, EC 1.5.1.54). Catalysed by methylenetetrahydrofolate reductase (NADH): D8682_14935.
* 3-Oxopropanoate => Acetyl-CoA. 3-Oxopropanoate + CoA + NAD+ <=> Acetyl-CoA + CO2 + NADH + H+ (R00705, EC 1.2.1.18, 1.2.1.27). Catalysed by malonate-semialdehyde dehydrogenase (acetylating) / methylmalonate-semialdehyde dehydrogenase: D8682_09185.
* 3-Oxopropanoate => Acetyl-CoA. 3-Oxopropanoate + CoA + NADP+ <=> Acetyl-CoA + CO2 + NADPH + H+ (R00706, EC 1.2.1.18). Catalysed by malonate-semialdehyde dehydrogenase (acetylating) / methylmalonate-semialdehyde dehydrogenase: D8682_09185.
* 2-Dehydro-3-deoxy-D-gluconate => 2-Dehydro-3-deoxy-6-phospho-D-gluconate. ATP + 2-Dehydro-3-deoxy-D-gluconate <=> ADP + 2-Dehydro-3-deoxy-6-phospho-D-gluconate (R01541, EC 2.7.1.45). Catalysed by 2-dehydro-3-deoxygluconokinase: D8682_15950, D8682_16555.
* Oxaloacetate => Phosphoenolpyruvate. ATP + Oxaloacetate <=> ADP + Phosphoenolpyruvate + CO2 (R00341, EC 4.1.1.49). Catalysed by phosphoenolpyruvate carboxykinase (ATP): pckA (D8682_17020).
* (S)-Malate <=> Pyruvate + CO2. (S)-Malate + NADP+ <=> Pyruvate + CO2 + NADPH + H+ (R00216, EC 1.1.1.40). Catalysed by malate dehydrogenase (oxaloacetate-decarboxylating)(NADP+): D8682_21845.
* D-Ribose 5-phosphate <=> 5-Phospho-alpha-D-ribose 1-diphosphate. ATP + D-Ribose 5-phosphate <=> AMP + 5-Phospho-alpha-D-ribose 1-diphosphate (R01049, EC 2.7.6.1). Catalysed by ribose-phosphate pyrophosphokinase: D8682_17260, D8682_25885.
* L-Glutamate => L-threo-3-Methylaspartate. L-threo-3-Methylaspartate <=> L-Glutamate (R00262, EC 5.4.99.1). Catalysed by methylaspartate mutase sigma subunit: D8682_20800; methylaspartate mutase epsilon subunit: D8682_20790.
* L-threo-3-Methylaspartate => Mesaconate. L-threo-3-Methylaspartate <=> Mesaconate + Ammonia (R03696, EC 4.3.1.2). Catalysed by methylaspartate ammonia-lyase: D8682_20785.
* (Z)-But-2-ene-1,2,3-tricarboxylate <=> (2S,3R)-3-Hydroxybutane-1,2,3-tricarboxylate. (2S,3R)-3-Hydroxybutane-1,2,3-tricarboxylate <=> (Z)-But-2-ene-1,2,3-tricarboxylate + H2O (R04425, EC 4.2.1.99). Catalysed by aconitate hydratase 2 / 2-methylisocitrate dehydratase: acnB; aconitate hydratase A / 2-methylisocitrate dehydratase: acnA.
* (S)-3-Hydroxybutanoyl-CoA <=> Acetoacetyl-CoA. (S)-3-Hydroxybutanoyl-CoA + NADP+ <=> Acetoacetyl-CoA + NADPH + H+ (R01976, EC 1.1.1.157). Catalysed by 3-hydroxybutyryl-CoA dehydrogenase: paaC (D8682_03070).
* 2-Oxoglutarate => Succinyl-CoA. 2-Oxoglutarate + CoA + NAD+ <=> Succinyl-CoA + CO2 + NADH + H+ (R08549, EC 1.2.1.105). Catalysed by 2-oxoglutarate dehydrogenase E1 component: sucA; dihydrolipoyl dehydrogenase: lpdA; 2-oxoglutarate dehydrogenase E2 component (dihydrolipoamide succinyltransferase): odhB.
* alpha-D-Glucose 6-phosphate <=> beta-D-Fructose 6-phosphate (R02740, EC 5.3.1.9). Catalysed by glucose-6-phosphate isomerase: D8682_14105; glucose-6-phosphate isomerase, archaeal: D8682_19035, D8682_19040.
* L-Serine => Ammonia + Pyruvate. L-Serine <=> Pyruvate + Ammonia (R00220, EC 4.3.1.17, 4.3.1.19). Catalysed by L-serine dehydratase: D8682_04485, D8682_20200; threonine dehydratase: ilvA (D8682_14775), tdcB (D8682_19410).
* Ammonia => Carbamoyl phosphate. ATP + Ammonia + HCO3- <=> ADP + Carbamoyl phosphate + H2O (R00150, EC 2.7.2.2). Catalysed by carbamate kinase: D8682_09595.
* Formate => CO2. Formate + NAD+ <=> H+ + CO2 + NADH (R00519, EC 1.17.1.9). Catalysed by formate dehydrogenase major subunit: D8682_16805, fdnG (D8682_16810); formate dehydrogenase iron-sulfur subunit: fdxH (D8682_16815); formate dehydrogenase subunit gamma: D8682_16820.
* D-Gluconic acid => 6-Phospho-D-gluconate. ATP + D-Gluconic acid <=> ADP + 6-Phospho-D-gluconate (R01737, EC 2.7.1.12). Catalysed by gluconokinase: D8682_16295.
* Formaldehyde => Formate. S-Formylglutathione + H2O <=> Formate + Glutathione (R00527, EC 3.1.2.12). Catalysed by S-formylglutathione hydrolase: fghA (D8682_23160).
* Formaldehyde => Formate. S-(Hydroxymethyl)glutathione + NAD+ <=> S-Formylglutathione + NADH + H+ (R06983, EC 1.1.1.284). Catalysed by S-(hydroxymethyl)glutathione dehydrogenase / alcohol dehydrogenase: D8682_03365.

Modules complete in this genome
* Serine biosynthesis, glycerate-3P => serine (M00020)
* Cysteine biosynthesis, serine => cysteine (M00021)
* Citrate cycle, first carbon oxidation, oxaloacetate => 2-oxoglutarate (M00010)
* Citrate cycle, second carbon oxidation, 2-oxoglutarate => oxaloacetate (M00011)
* Glyoxylate cycle (M00012)
* Glycolysis, core module involving three-carbon compounds (M00002)
* Pentose phosphate pathway (Pentose phosphate cycle) (M00004)
* PRPP biosynthesis, ribose-5P => PRPP (M00005)
* Pentose phosphate pathway, oxidative phase, glucose-6P => ribulose-5P (M00006)
* Glycolysis (Embden-Meyerhof pathway), glucose => pyruvate (M00001)
* Pentose phosphate pathway, non-oxidative phase, fructose-6P => ribose-5P (M00007)
* Entner-Doudoroff pathway, glucose-6P => glyceraldehyde-3P + pyruvate (M00008)
* Citrate cycle (TCA cycle, Krebs cycle) (M00009)
* Glycine cleavage system (M00621)
* Phosphate acetyltransferase-acetate kinase pathway, acetyl-CoA => acetate (M00579)
* CAM (Crassulacean acid metabolism), dark (M00168)
* Pyruvate oxidation, pyruvate => acetyl-CoA (M00307)
